Holdemania_filiformis_VPI_J1_31B_1_DSM_12042 (TobyL98/RP2_gutFBA): Methionine and cysteine metabolism
Organism: Holdemania filiformis
6 reactions and 5 genes.

1. S-adenosylhomocysteine nucleosidase reversible (AHCYSNS_r), EC 3.2.2.9
   H2O + S-Adenosyl-L-homocysteine ⇌ Adenine + S-Ribosyl-L-homocysteine  (cytosol)
   Genes: 545696.5.peg.2671 or 545696.5.peg.3008

2. methionine adenosyltransferase (METAT), EC 2.5.1.6
   H2O + ATP + L-methionine → phosphate + Diphosphate + S-Adenosyl-L-methionine  (cytosol)
   Genes: 545696.5.peg.1182

3. Serine acetyltransferase (EC 2.3.1.30) (SERATi)
   Acetyl-CoA + L-serine → CoA + O-Acetyl-L-serine  (cytosol)
   Genes: 545696.5.peg.2009

4. cysteine synthase (CYSS), EC 2.5.1.47, 2.5.1.65
   O-Acetyl-L-serine + Hydrogen sulfide → H+ + acetate + L-cysteine  (cytosol)

5. cysteine synthase (Thiosulfate) (CYSS3r)
   O-Acetyl-L-serine + Reduced thioredoxin + thiosulfate(2-) ⇌ H+ + acetate + L-cysteine + Oxidized thioredoxin + Sulfite  (cytosol)

6. L-serine ammonia-lyase Glycine, serine and threonine metabolism EC:4.3.1.17 (r0060)
   L-serine → pyruvate + Ammonium  (cytosol)
   Genes: 545696.5.peg.2863